84112.3 (emmamglass/PATHGENN): Fructose and mannose metabolism
Organism: Eggerthella lenta
7 reactions and 8 genes.
The model file names no subsystems; reactions are grouped by the subsystem or pathway that their identifiers have in BiGG, VMH, KEGG or MetaCyc, so a group may be only a fragment of its pathway.
The model names genes by KEGG entries, such as ful:C4N20_04100. These are probably homologs, not this organism's own genes.

1. Mannose-1-Phosphate Guanylyltransferase (rxn33633_c), EC 2.7.7.13
   D-Mannose1-phosphate + GTP -> GDP-mannose + PPi  (cytosol)
   Genes: ful:C4N20_04100

2. Diphosphate:Beta-D-Fructose-6-Phosphate 1-Phosphotransferase (rxn15298_c), EC 2.7.1.90
   PPi + 6-O-phosphonato-beta-D-fructofuranose <-> Phosphate + H+ + 1,6-di-O-phosphonato-beta-D-fructofuranose  (cytosol)
   Genes: ele:Elen_2735

3. D-Fructose 1-phosphate D-glyceraldehyde-3-phosphate-lyase (rxn38459_c), EC 4.1.2.13
   D-fructose-1-phosphate <-> Glycerone-phosphate + D-Glyceraldehyde  (cytosol)
   Genes: ele:Elen_2983 or ele:Elen_1230

4. L-Rhamnulose-1-phosphate lactaldehyde-lyase (rxn01621_c), EC 4.1.2.19
   L-Rhamnulose 1-phosphate <-> L-Lactaldehyde + Glycerone-phosphate  (cytosol)
   Genes: ele:Elen_1116

5. D-Allose-6-Phosphate Aldose-Ketose-Isomerase (rxn08113_c), EC 5.3.1.-
   D-Allose 6-phosphate <-> Allulose 6-phosphate  (cytosol)
   Genes: ele:Elen_1034

6. beta-D-Fructan fructohydrolase (rxn15088_c), EC 3.2.1.80
   Levan + H2O <-> D-Fructose  (cytosol)
   Genes: marf:CJ739_2575

7. L-fucose:NAD+ 1-oxidoreductase (rxn14044_c), EC 1.1.1.122
   L-Fucose + NAD <-> L-Fucono-1,5-lactone + NADH + H+  (cytosol)
   Genes: cfh:C1707_22945

Genes: ful:C4N20_04100, ele:Elen_2735, ele:Elen_2983, ele:Elen_1230, ele:Elen_1034, ele:Elen_1116, marf:CJ739_2575, cfh:C1707_22945